Valine, leucine, and isoleucine metabolism in an organism or community that the file does not name
Subsystem of Ochrobactrum_A_rhizosphaerae_MAG_02_testmultiplegenomes (TheMEMOLab/SalmonMicrobialGenomeAtlas_SMGA), a genome-scale metabolic model of an organism or community that the file does not name. It holds 31 reactions and 28 genes.

reaction | equation | compartment | EC | gene rule | PMID
(R)-2,3-Dihydroxy-3-methylpentanoate:NADP+ oxidoreductase | (R)-2,3-Dihydroxy-3-methylpentanoate + NADP+ <=> (R)-3-Hydroxy-3-methyl-2-oxopentanoate + H+ + NADPH | cytosol | - | Ochrobactrum_A_rhizosphaerae_MAG_02__testmultiplegenomes.RAST.CDS.648 | -
(S)-2-methylbutanoyl-coa[c]:acceptor 2,3-oxidoreductase | 2-methylbutanoyl-CoA(4-) + FAD <=> 2-methylcrotonoyl-CoA(4-) + FADH2 | cytosol | - | Ochrobactrum_A_rhizosphaerae_MAG_02__testmultiplegenomes.RAST.CDS.669 | -
3-hydroxyisobutyryl-CoA hydrolase | (S)-3-Hydroxyisobutyryl-CoA + H2O => 3-hydroxy-2-methylpropanoate + CoA + H+ | cytosol | 3.1.2.4 | Ochrobactrum_A_rhizosphaerae_MAG_02__testmultiplegenomes.RAST.CDS.931 | -
3 hydroxyisobutyrate dehydrogenase | 3-hydroxy-2-methylpropanoate + NAD+ => 2-methyl-3-oxopropanoate + H+ + NADH | cytosol | - | (Ochrobactrum_A_rhizosphaerae_MAG_02__testmultiplegenomes.RAST.CDS.3572 or Ochrobactrum_A_rhizosphaerae_MAG_02__testmultiplegenomes.RAST.CDS.2508 or Ochrobactrum_A_rhizosphaerae_MAG_02__testmultiplegenomes.RAST.CDS.2141) or Ochrobactrum_A_rhizosphaerae_MAG_02__testmultiplegenomes.RAST.CDS.668 | -
methylmalonate-semialdehyde dehydrogenase | 2-methyl-3-oxopropanoate + CoA + NAD+ => CO2 + NADH + Propanoyl-CoA | cytosol | 1.2.1.27 | Ochrobactrum_A_rhizosphaerae_MAG_02__testmultiplegenomes.RAST.CDS.1706 | -
3-Methylbutanoyl-CoA:(acceptor) 2,3-oxidoreductase | FAD + Isovaleryl-CoA <=> 3-methylbut-2-enoyl-CoA(4-) + FADH2 | cytosol | - | Ochrobactrum_A_rhizosphaerae_MAG_02__testmultiplegenomes.RAST.CDS.1731 | -
Methylcrotonyl-CoA carboxylase | 3-methylbut-2-enoyl-CoA(4-) + ATP + Bicarbonate <=> trans-3-methylglutaconyl-CoA(5-) + ADP + H+ + phosphate | cytosol | - | Ochrobactrum_A_rhizosphaerae_MAG_02__testmultiplegenomes.RAST.CDS.1729 or Ochrobactrum_A_rhizosphaerae_MAG_02__testmultiplegenomes.RAST.CDS.1730 | -
(S)-3-Hydroxy-3-methylglutaryl-CoA hydro-lyase | Hydroxymethylglutaryl-CoA <=> trans-3-methylglutaconyl-CoA(5-) + H2O | cytosol | - | Ochrobactrum_A_rhizosphaerae_MAG_02__testmultiplegenomes.RAST.CDS.1727 | -
dihydroxy-acid dehydratase (2,3-dihydroxy-3-methylbutanoate) | (R)-2,3-Dihydroxy-3-methylbutanoate => 3-methyl-2-oxobutanoate + H2O | cytosol | 4.2.1.9 | Ochrobactrum_A_rhizosphaerae_MAG_02__testmultiplegenomes.RAST.CDS.2961 | -
Branched-chain alpha-keto acid dehydrogenase, E1 component, beta subunit (EC 1.2.4.4) | 3-methyl-2-oxobutanoate + H+ + Thiamine diphosphate => 2-Methyl-1-hydroxypropyl-TPP + CO2 | cytosol | - | (Ochrobactrum_A_rhizosphaerae_MAG_02__testmultiplegenomes.RAST.CDS.2312 or Ochrobactrum_A_rhizosphaerae_MAG_02__testmultiplegenomes.RAST.CDS.2140) and (Ochrobactrum_A_rhizosphaerae_MAG_02__testmultiplegenomes.RAST.CDS.2140 or Ochrobactrum_A_rhizosphaerae_MAG_02__testmultiplegenomes.RAST.CDS.2311) | -
LPAMMPT | 2-Methyl-1-hydroxypropyl-TPP + lipoamide <=> S-(2-Methylpropanoyl)-dihydrolipoamide + Thiamine diphosphate | cytosol | - | (Ochrobactrum_A_rhizosphaerae_MAG_02__testmultiplegenomes.RAST.CDS.2312 or Ochrobactrum_A_rhizosphaerae_MAG_02__testmultiplegenomes.RAST.CDS.2140) and (Ochrobactrum_A_rhizosphaerae_MAG_02__testmultiplegenomes.RAST.CDS.2311 or Ochrobactrum_A_rhizosphaerae_MAG_02__testmultiplegenomes.RAST.CDS.2140) | -
2-methylpropanoyl-coa[c]:enzyme N6-(dihydrolipoyl)lysine | dihydrolipoamide + isobutyryl-CoA(4-) <=> S-(2-Methylpropanoyl)-dihydrolipoamide + CoA | cytosol | - | Ochrobactrum_A_rhizosphaerae_MAG_02__testmultiplegenomes.RAST.CDS.2138 or Ochrobactrum_A_rhizosphaerae_MAG_02__testmultiplegenomes.RAST.CDS.2310 | -
3 methyl 2 oxopentanoate decarboxylase | 3-methyl-2-oxopentanoate + H+ + Thiamine diphosphate => 2-Methyl-1-hydroxybutyl-TPP + CO2 | cytosol | - | (Ochrobactrum_A_rhizosphaerae_MAG_02__testmultiplegenomes.RAST.CDS.2140 or Ochrobactrum_A_rhizosphaerae_MAG_02__testmultiplegenomes.RAST.CDS.2311) and (Ochrobactrum_A_rhizosphaerae_MAG_02__testmultiplegenomes.RAST.CDS.2140 or Ochrobactrum_A_rhizosphaerae_MAG_02__testmultiplegenomes.RAST.CDS.2312) | -
4-methyl-2-oxopentanoate decarboxylase | 4-methyl-2-oxopentanoate + H+ + Thiamine diphosphate => 3-Methyl-1-hydroxybutyl-TPP + CO2 | cytosol | - | (Ochrobactrum_A_rhizosphaerae_MAG_02__testmultiplegenomes.RAST.CDS.2311 or Ochrobactrum_A_rhizosphaerae_MAG_02__testmultiplegenomes.RAST.CDS.2140) and (Ochrobactrum_A_rhizosphaerae_MAG_02__testmultiplegenomes.RAST.CDS.2140 or Ochrobactrum_A_rhizosphaerae_MAG_02__testmultiplegenomes.RAST.CDS.2312) | -
(S)-2-Aceto-2-hydroxybutanoate pyruvate-lyase (carboxylating) | 2-Oxobutanoate + Hydroxy ethyl Thiamin diphosphate <=> (S)-2-Aceto-2-hydroxybutanoate + Thiamine diphosphate | cytosol | - | Ochrobactrum_A_rhizosphaerae_MAG_02__testmultiplegenomes.RAST.CDS.660 and Ochrobactrum_A_rhizosphaerae_MAG_02__testmultiplegenomes.RAST.CDS.659 | -
pyruvatethiamin diphosphate acetaldehydetransferase | H+ + Pyruvate + Thiamine diphosphate => CO2 + Hydroxy ethyl Thiamin diphosphate | cytosol | - | Ochrobactrum_A_rhizosphaerae_MAG_02__testmultiplegenomes.RAST.CDS.660 and Ochrobactrum_A_rhizosphaerae_MAG_02__testmultiplegenomes.RAST.CDS.659 | -
3-methyl-2-oxobutanoate synthase | 3-Carboxy-3-hydroxy-4-methylpentanoate + CoA + H+ <=> 3-methyl-2-oxobutanoate + Acetyl-CoA + H2O | cytosol | - | Ochrobactrum_A_rhizosphaerae_MAG_02__testmultiplegenomes.RAST.CDS.3491 | -
Valine Transaminase | 2-Oxoglutarate + L-valine <=> 3-methyl-2-oxobutanoate + L-glutamate | cytosol | 2.6.1.42, 2.6.1.6 | Ochrobactrum_A_rhizosphaerae_MAG_02__testmultiplegenomes.RAST.CDS.560 | -
Valine-pyruvate aminotransferase, reversible | Pyruvate + L-valine <=> 3-methyl-2-oxobutanoate + L-alanine | cytosol | 2.6.1.66 | Ochrobactrum_A_rhizosphaerae_MAG_02__testmultiplegenomes.RAST.CDS.2552 | -
Isoleucine Transaminase | 2-Oxoglutarate + L-isoleucine <=> 3-methyl-2-oxopentanoate + L-glutamate | cytosol | 2.6.1.42 | Ochrobactrum_A_rhizosphaerae_MAG_02__testmultiplegenomes.RAST.CDS.560 | -
Leucine Transaminase | 2-Oxoglutarate + L-leucine <=> 4-methyl-2-oxopentanoate + L-glutamate | cytosol | 2.6.1.42, 2.6.1.6, 2.6.1.67 | Ochrobactrum_A_rhizosphaerae_MAG_02__testmultiplegenomes.RAST.CDS.560 | -
Dihydroxy-acid dehydratase (2,3-dihydroxy-3-methylpentanoate) | (R)-2,3-Dihydroxy-3-methylpentanoate => 3-methyl-2-oxopentanoate + H2O | cytosol | 4.2.1.9 | Ochrobactrum_A_rhizosphaerae_MAG_02__testmultiplegenomes.RAST.CDS.2961 | -
2-Methylpropanoyl-coa[c]:(acceptor) 2,3-oxidoreductase | FAD + isobutyryl-CoA(4-) <=> 2-Methylprop-2-enoyl-CoA + FADH2 | cytosol | - | Ochrobactrum_A_rhizosphaerae_MAG_02__testmultiplegenomes.RAST.CDS.669 | -
(2R,3S)-3-methylmalate:NAD+ oxidoreductase | D-erythro-3-Methylmalate + NAD+ => 2-Oxobutanoate + CO2 + NADH | cytosol | - | Ochrobactrum_A_rhizosphaerae_MAG_02__testmultiplegenomes.RAST.CDS.210 | -
3-isopropylmalate dehydrogenase (EC 1.1.1.85) | 3-Carboxy-2-hydroxy-4-methylpentanoate + NAD+ <=> 3-Carboxy-4-methyl-2-oxopentanoate + H+ + NADH | cytosol | - | Ochrobactrum_A_rhizosphaerae_MAG_02__testmultiplegenomes.RAST.CDS.210 | -
3-isopropylmalate dehydratase | 3-Carboxy-2-hydroxy-4-methylpentanoate <=> 2-Isopropylmaleate + H2O | cytosol | 4.2.1.33 | Ochrobactrum_A_rhizosphaerae_MAG_02__testmultiplegenomes.RAST.CDS.824 or (Ochrobactrum_A_rhizosphaerae_MAG_02__testmultiplegenomes.RAST.CDS.435 and Ochrobactrum_A_rhizosphaerae_MAG_02__testmultiplegenomes.RAST.CDS.824) or Ochrobactrum_A_rhizosphaerae_MAG_02__testmultiplegenomes.RAST.CDS.435 | -
2-isopropylmalate hydratase | 2-Isopropylmaleate + H2O <=> 3-Carboxy-3-hydroxy-4-methylpentanoate | cytosol | 4.2.1.33 | Ochrobactrum_A_rhizosphaerae_MAG_02__testmultiplegenomes.RAST.CDS.824 or (Ochrobactrum_A_rhizosphaerae_MAG_02__testmultiplegenomes.RAST.CDS.824 and Ochrobactrum_A_rhizosphaerae_MAG_02__testmultiplegenomes.RAST.CDS.435) or Ochrobactrum_A_rhizosphaerae_MAG_02__testmultiplegenomes.RAST.CDS.435 | -
ketol-acid reductoisomerase (2,3-dihydroxy-3-methylbutanoate) | (R)-2,3-Dihydroxy-3-methylbutanoate + NADP+ <=> (S)-2-Acetolactate + H+ + NADPH | cytosol | 1.1.1.383, 1.1.1.86 | Ochrobactrum_A_rhizosphaerae_MAG_02__testmultiplegenomes.RAST.CDS.648 | -
ketol-acid reductoisomerase (2,3-dihydroxy-3-methylbutanoate) | (R)-2,3-Dihydroxy-3-methylbutanoate + NADP+ <=> 2-Oxo-3-hydroxyisovalerate + H+ + NADPH | cytosol | - | Ochrobactrum_A_rhizosphaerae_MAG_02__testmultiplegenomes.RAST.CDS.648 | -
2-Methylacetyl-CoA thiolase | 2-methylacetoacetyl-CoA(4-) + CoA => Acetyl-CoA + Propanoyl-CoA | cytosol | 2.3.1.16, 2.3.1.9 | Ochrobactrum_A_rhizosphaerae_MAG_02__testmultiplegenomes.RAST.CDS.3573 or Ochrobactrum_A_rhizosphaerae_MAG_02__testmultiplegenomes.RAST.CDS.3681 | -
methylmalonate-semialdehyde dehydrogenase (malonic semialdehyde) | CoA + 3-oxopropanoate + NAD+ => Acetyl-CoA + CO2 + NADH | cytosol | 1.2.1, 1.2.1.18, 1.2.1.27 | Ochrobactrum_A_rhizosphaerae_MAG_02__testmultiplegenomes.RAST.CDS.1706 | -

Genes: Ochrobactrum_A_rhizosphaerae_MAG_02__testmultiplegenomes.RAST.CDS.648, Ochrobactrum_A_rhizosphaerae_MAG_02__testmultiplegenomes.RAST.CDS.669, Ochrobactrum_A_rhizosphaerae_MAG_02__testmultiplegenomes.RAST.CDS.931, Ochrobactrum_A_rhizosphaerae_MAG_02__testmultiplegenomes.RAST.CDS.2312, Ochrobactrum_A_rhizosphaerae_MAG_02__testmultiplegenomes.RAST.CDS.2140, Ochrobactrum_A_rhizosphaerae_MAG_02__testmultiplegenomes.RAST.CDS.2311, Ochrobactrum_A_rhizosphaerae_MAG_02__testmultiplegenomes.RAST.CDS.3491, Ochrobactrum_A_rhizosphaerae_MAG_02__testmultiplegenomes.RAST.CDS.660, Ochrobactrum_A_rhizosphaerae_MAG_02__testmultiplegenomes.RAST.CDS.659, Ochrobactrum_A_rhizosphaerae_MAG_02__testmultiplegenomes.RAST.CDS.1731, Ochrobactrum_A_rhizosphaerae_MAG_02__testmultiplegenomes.RAST.CDS.2961, Ochrobactrum_A_rhizosphaerae_MAG_02__testmultiplegenomes.RAST.CDS.2138, Ochrobactrum_A_rhizosphaerae_MAG_02__testmultiplegenomes.RAST.CDS.2310, Ochrobactrum_A_rhizosphaerae_MAG_02__testmultiplegenomes.RAST.CDS.3572, Ochrobactrum_A_rhizosphaerae_MAG_02__testmultiplegenomes.RAST.CDS.2508, Ochrobactrum_A_rhizosphaerae_MAG_02__testmultiplegenomes.RAST.CDS.2141, Ochrobactrum_A_rhizosphaerae_MAG_02__testmultiplegenomes.RAST.CDS.668, Ochrobactrum_A_rhizosphaerae_MAG_02__testmultiplegenomes.RAST.CDS.560, Ochrobactrum_A_rhizosphaerae_MAG_02__testmultiplegenomes.RAST.CDS.210, Ochrobactrum_A_rhizosphaerae_MAG_02__testmultiplegenomes.RAST.CDS.824, Ochrobactrum_A_rhizosphaerae_MAG_02__testmultiplegenomes.RAST.CDS.435, Ochrobactrum_A_rhizosphaerae_MAG_02__testmultiplegenomes.RAST.CDS.3573, Ochrobactrum_A_rhizosphaerae_MAG_02__testmultiplegenomes.RAST.CDS.3681, Ochrobactrum_A_rhizosphaerae_MAG_02__testmultiplegenomes.RAST.CDS.1729, Ochrobactrum_A_rhizosphaerae_MAG_02__testmultiplegenomes.RAST.CDS.1730, Ochrobactrum_A_rhizosphaerae_MAG_02__testmultiplegenomes.RAST.CDS.1727, Ochrobactrum_A_rhizosphaerae_MAG_02__testmultiplegenomes.RAST.CDS.1706, Ochrobactrum_A_rhizosphaerae_MAG_02__testmultiplegenomes.RAST.CDS.2552